Alanine, aspartate and glutamate metabolism in Rickettsia bellii RML369-C
Subsystem of KBase model GCF_000012385.1, a genome-scale metabolic model of Rickettsia bellii RML369-C. It holds 7 reactions and 3 genes.
The model file names no subsystems; reactions are grouped by the subsystem or pathway that their identifiers have in BiGG, VMH, KEGG or MetaCyc, so a group may be only a fragment of its pathway.

1. N-Carbamoyl-L-aspartate amidohydrolase, EC 3.5.1.7
   CO2 + NH3 + L-Aspartate => H2O + 2 H+ + N-Carbamoyl-L-aspartate  (cytosol)

2. L-Glutamate:ammonia ligase (ADP-forming), EC 6.3.1.2
   ATP + NH3 + L-Glutamate => ADP + Phosphate + L-Glutamine + H+  (cytosol)
   Genes: RBE_RS03560

3. L-Glutamate:NADP+ oxidoreductase (transaminating), EC 1.4.1.13
   NADP + 2 L-Glutamate <=> NADPH + 2-Oxoglutarate + L-Glutamine + H+  (cytosol)
   Genes: RBE_RS00040

4. L-Aspartate:2-oxoglutarate aminotransferase, EC 2.6.1.1
   2-Oxoglutarate + L-Aspartate <=> L-Glutamate + Oxaloacetate  (cytosol)
   Genes: RBE_RS06935

5. L-glutamate 1-carboxy-lyase (4-aminobutanoate-forming), EC 4.1.1.15
   L-Glutamate + H+ => CO2 + GABA  (cytosol)

6. L-glutamine:D-fructose-6-phosphate isomerase (deaminating), EC 2.6.1.16
   L-Glutamine + D-fructose-6-phosphate => L-Glutamate + D-Glucosamine phosphate  (cytosol)

7. L-aspartate:L-glutamine amido-ligase (AMP-forming), EC 6.3.5.4
   H2O + ATP + L-Aspartate + L-Glutamine => PPi + AMP + L-Glutamate + 2 H+ + L-Asparagine  (cytosol)